# Cationic antimicrobial peptide (CAMP) resistance - Selenomonas sp. TAMA-11512
KEGG pathway selm01503
Organism: Selenomonas sp. TAMA-11512 (Prokaryotes > Bacteria > other Bacillota > Selenomonas)
Projected from a reference pathway through KEGG orthologs, so not all of it need apply to this organism.
Only part of this genome's gene assignments is listed here.
Class: Human Diseases > Drug resistance: antimicrobial

Cationic antimicrobial peptides (CAMPs) play an important role in host defense against microbial infection and are key components of the innate immune response. These are found among all classes of life ranging from prokaryotes to humans. In addition to the natural peptides, thousands of synthetic variants have been produced. CAMPs weaken the integrity of the bacterial inner and outer membranes and subsequently kill bacterial cells. On the other hand, bacteria have developed a number of mechanisms against CAMPs. These resistance mechanisms include decreased affinity to CAMPs by substitution of anionic cell surface constituents with cationic molecules; biosynthesis and crosslinking of cell envelope components; external trapping mechanisms that bind or neutralize the CAMPs by direct secretion of proteins, or the release of CAMPs binding molecules from the host cell surface; membrane efflux pumps; and production of peptidases.

[Interactions and regulation (reference wiring, genes placed by orthology)]
* adeD binds TAMA11512_18540 [acrB].
* The complex of adeD + TAMA11512_18540 [acrB] binds TAMA11512_06740 [tolC]/TAMA11512_15830 [tolC].
* lpxA activates KDO2-lipid A.

[Genes]
* lpxA (TAMA11512_19730): (GenBank) acyl-ACP--UDP-N-acetylglucosamine O-acyltransferase [K00677; EC 2.3.1.129]
* TAMA11512_10660: hypothetical protein [K01448; EC 3.5.1.28]
* TAMA11512_12780: hypothetical protein [K01448; EC 3.5.1.28]
* TAMA11512_21260: hypothetical protein [K01448; EC 3.5.1.28]
* adeD (TAMA11512_18550): (GenBank) multidrug efflux RND transporter periplasmic adaptor subunit AdeD [K03585]
* TAMA11512_04480: trypsin-like peptidase domain-containing protein [K04771; EC 3.4.21.107]
* TAMA11512_06740: hypothetical protein [K12340]
* TAMA11512_15830: TolC family protein [K12340]
* TAMA11512_18540: efflux RND transporter permease subunit [K18138]
